Threonine and Homoserine Biosynthesis in Deinococcus radiodurans R1 = ATCC 13939 = DSM 20539
Subsystem of Deinococcus_radiodurans_R1_SEED_model (yw595/SEED), a genome-scale metabolic model of Deinococcus radiodurans R1 = ATCC 13939 = DSM 20539. It holds 4 reactions and 4 genes.

- ATP + L-Aspartate + H+ <-> ADP + 4-Phospho-L-aspartate in the cytosol. ATP:L-aspartate 4-phosphotransferase (EC 2.7.2.4), encoded by peg.1547.
- NADPH + 4-Phospho-L-aspartate -> NADP + Phosphate + L-Aspartate4-semialdehyde in the cytosol. L-Aspartate-4-semialdehyde:NADP+ oxidoreductase (phosphorylating) (EC 1.2.1.11), encoded by peg.2190.
- NAD + L-Homoserine <-> NADH + H+ + L-Aspartate4-semialdehyde in the cytosol. L-Homoserine:NAD+ oxidoreductase (EC 1.1.1.3), encoded by peg.1461.
- H2O + O-Phospho-L-homoserine -> Phosphate + H+ + L-Threonine in the cytosol. O-Phospho-L-homoserine phospho-lyase (adding water) (EC 4.2.99.2), encoded by peg.3173.